SRR9205746.asm1 (Gibbons-Lab/2021_microbiome_course_data): Pyrimidine catabolism
Organism: an organism or community that the file does not name
3 reactions and 3 genes.
The model file names no subsystems; reactions are grouped by the subsystem or pathway that their identifiers have in BiGG, VMH, KEGG or MetaCyc, so a group may be only a fragment of its pathway.

1. Dihydropyrimidinase (dihydrothymine), EC 3.5.2.2
   5,6-Dihydrothymine + H2O => 3-Ureidoisobutyrate + H+  (cytosol)
   Genes: k141_198_136
   Rhea 37335, 37336; MetaNetX MNXR97433

2. Dihydrouracil dehydrogenase (NADP), EC 1.3.1.2
   5,6-dihydrouracil + NADP+ <=> H+ + NADPH + Uracil  (cytosol)
   Genes: k141_61_23 or (k141_117_98 and k141_61_23)
   Rhea 18093, 18094; KEGG R00978; MetaNetX MNXR97814

3. Dihydrothymin dehydrogenase (NADP), EC 1.3.1.2
   5,6-Dihydrothymine + NADP+ <=> H+ + NADPH + Thymine  (cytosol)
   Genes: k141_61_23 or (k141_117_98 and k141_61_23)
   MetaNetX MNXR97815